One subsystem of Lactobacillus delbrueckii subsp. delbrueckii strain NBRC 3202 (Tjmoutinho/Lactobacillus), a genome-scale metabolic model of Lactobacillus delbrueckii subsp. delbrueckii: 7 reactions and 4 genes.
The model file names no subsystems; reactions are grouped by the subsystem or pathway that their identifiers have in BiGG, VMH, KEGG or MetaCyc, so a group may be only a fragment of its pathway.

1. rxn04723, EC 1.2.1.-
   H2O + NAD + 3-Methylsalicylaldehyde ⇌ NADH + 2 H+ + 3-Methylsalicylate  (cytosol)
   Genes: 83684_._12_._peg_._466

2. (2-naphthyl)methanol:NAD+ oxidoreductase, EC 1.1.1.1
   NAD + (2-Naphthyl)methanol ⇌ NADH + H+ + 2-Naphthaldehyde  (cytosol)
   Genes: 83684_._12_._peg_._125 or 83684_._12_._peg_._1253 or 83684_._12_._peg_._715

3. rxn04737, EC 1.2.1.-
   H2O + NAD + 2-Naphthaldehyde ⇌ NADH + 2 H+ + 2-Naphthoic acid  (cytosol)
   Genes: 83684_._12_._peg_._466

4. salicylaldehyde:NAD+ oxidoreductase, EC 1.2.1.-, 1.2.1.65
   H2O + NAD + Salicylaldehyde ⇌ NADH + 2 H+ + SALC  (cytosol)
   Genes: 83684_._12_._peg_._466

5. 1-hydroxymethylnaphthalene:NAD+ oxidoreductase, EC 1.1.1.1
   NAD + 1-Naphthalenemethanol ⇌ NADH + H+ + 1-Naphthaldehyde  (cytosol)
   Genes: 83684_._12_._peg_._125 or 83684_._12_._peg_._1253 or 83684_._12_._peg_._715

6. rxn04727, EC 1.2.1.-
   H2O + NAD + 1-Naphthaldehyde ⇌ NADH + 2 H+ + 1-Naphthoic acid  (cytosol)
   Genes: 83684_._12_._peg_._466

7. rxn04744, EC 1.2.1.-
   H2O + NAD + 4-Hydroxymethylsalicylaldehyde ⇌ NADH + 2 H+ + 4-Hydroxymethylsalicylate  (cytosol)
   Genes: 83684_._12_._peg_._466

Genes: 83684_._12_._peg_._466, 83684_._12_._peg_._125, 83684_._12_._peg_._1253, 83684_._12_._peg_._715

Subsystem: Naphthalene degradation